Organism: Homo sapiens
Category: Metabolite Pathway / Metabolic

Summary:
A triglyceride (TG, triacylglycerol, TAG, or triacylglyceride) is an ester derived from glycerol and three fatty acids. Triglycerides are the main constituents of body fat in humans and other animals, as well as vegetable fat. They are also present in the blood to enable the bidirectional transference of adipose fat and blood glucose from the liver, and are a major component of human skin oils. (Wikipedia) De novo biosynthesis of triglycerides is also known as the phosphatidic acid pathway, and it is mainly associated with the liver and adipose tissue. All membrane-localized enzymes are coloured dark green in the image. First, dihydroxyacetone phosphate (or glycerone phosphate) from glycolysis is used by the cytosolic enzyme glycerol-3-phosphate dehydrogenase [NAD(+)] to synthesize sn-glycerol 3-phosphate. Second, the mitochondrial outer membrane enzyme glycerol-3-phosphate acyltransferase esterifies an acyl-group to the sn-1 position of sn-glycerol 3-phosphate to form 1-acyl-sn-glycerol 3-phosphate (lysophosphatidic acid or LPA). The next three steps are localized to the endoplasmic reticulum membrane. The enzyme 1-acyl-sn-glycerol-3-phosphate acyltransferase converts LPA into phosphatidic acid (1,2-diacyl-sn-glycerol 3-phosphate) by esterifying an acyl-group to the sn-2 position of the glycerol backbone. Next, magnesium-dependent phosphatidate phosphatase catalyzes the conversion of phosphatidic acid into diacylglycerol. Last, the enzyme diacylglycerol O-acyltransferase synthesizes triacylglycerol from diacylglycerol and a fatty acyl-CoA.

Steps:
1. NADH + Dihydroxyacetone phosphate + Hydrogen Ion => NAD + Glycerol 3-phosphate; catalysed by Glycerol-3-phosphate dehydrogenase [NAD(+)], cytoplasmic (GPD1)
2. Oleoyl-CoA + Glycerol 3-phosphate => Coenzyme A + LPA(18:1(9Z)/0:0); catalysed by Glycerol-3-phosphate acyltransferase 1, mitochondrial (GPAM)
3. LPA(18:1(9Z)/0:0) + Pentadecanoyl-CoA => Coenzyme A + PA(18:1(9Z)/15:0); catalysed by 1-acyl-sn-glycerol-3-phosphate acyltransferase alpha (AGPAT1)
4. PA(18:1(9Z)/15:0) + Water => DG(18:1(9Z)/15:0/0:0) + Phosphate; catalysed by Phosphatidate phosphatase LPIN1 (LPIN1)
5. Arachidonyl-CoA + DG(18:1(9Z)/15:0/0:0) => Coenzyme A + TG(18:1(9Z)/15:0/20:4(5Z,8Z,11Z,14Z)); catalysed by Diacylglycerol O-acyltransferase 1 (DGAT1)

Linked pathways:
Glycolysis via Dihydroxyacetone phosphate

Proteins:
Glycerol-3-phosphate acyltransferase 1, mitochondrial (GPAM, Q9HCL2); Glycerol-3-phosphate dehydrogenase [NAD(+)], cytoplasmic (GPD1, P21695); 1-acyl-sn-glycerol-3-phosphate acyltransferase alpha (AGPAT1, Q99943); Diacylglycerol O-acyltransferase 1 (DGAT1, O75907); Phosphatidate phosphatase LPIN1 (LPIN1, Q14693)

Metabolites:
Arachidonyl-CoA; Coenzyme A; DG(18:1(9Z)/15:0/0:0); Dihydroxyacetone phosphate; Glycerol 3-phosphate; Hydrogen Ion; LPA(18:1(9Z)/0:0); NAD; NADH; Oleoyl-CoA; PA(18:1(9Z)/15:0); Pentadecanoyl-CoA; Phosphate; TG(18:1(9Z)/15:0/20:4(5Z,8Z,11Z,14Z)); Water

References:
PMID 18238778, PMID 21873652, PMID 16214399, PMID 8944226, PMID 24549054, PMID 7772607, PMID 14702039, PMID 17974005

Pathway: De Novo Triacylglycerol Biosynthesis TG(18:1(9Z)/15:0/20:4(5Z,8Z,11Z,14Z)) (SMP0022158, PW023033)